One subsystem of Path2Models BMID000000140259, a genome-scale metabolic model of Bacillus amyloliquefaciens LL3: 6 reactions and 9 genes.
The model assigns no subsystems; reactions are grouped by the KEGG pathway of their KEGG reaction, so a group may be only a fragment of its pathway. Arrows are two-way because the pipeline did not curate directions.

- H2O + citraconate(2-) <=> D-erythro-3-methylmalate(2-) in the intracellular. R03898 (EC 4.2.1.35), encoded by LL3_02912 or LL3_02913. KEGG R03898.
- NADH(2-) + CO(2) + 2-oxobutanoate <=> D-erythro-3-methylmalate(2-) + NAD(+) in the intracellular. (2R,3S)-3-methylmalate:NAD+ oxidoreductase (EC 1.1.1.85, 1.1.1.n5), encoded by LL3_02914. KEGG R00994.
- H2O + citraconate(2-) <=> D-citramalate(2-) in the intracellular. (R)-2-Methylmalate hydro-lyase (EC 4.2.1.35), encoded by LL3_02912 or LL3_02913. KEGG R03896.
- H(+) + 2 pyruvate <=> CO(2) + 2-acetyllactate in the intracellular. pyruvate:pyruvate acetaldehydetransferase (decarboxylating) (EC 2.2.1.6, 4.1.3.18), encoded by LL3_02917 or LL3_02918 or LL3_03742. KEGG R00006, R00226.
- H(+) + 2-acetyllactate <=> CO(2) + (R)-acetoin in the intracellular. 2-Acetolactate carboxy-lyase (EC 4.1.1.5), encoded by LL3_03741. KEGG R02947, R02948.
- CoA + itaconate(2-) + ATP <=> itaconyl-CoA(5-) + ADP + phosphate in the intracellular. Itaconate:CoA ligase (ADP-forming) (EC 6.2.1.5), encoded by LL3_01768 or LL3_01769. KEGG R02404.

Subsystem: C5-Branched dibasic acid metabolism